Pathway: Pyrimidine metabolism - Rhizobium sp. K102
KEGG pathway rhik00240
Organism: Rhizobium sp. K102 (Prokaryotes > Bacteria > Alphaproteobacteria > Rhizobium)
Derived from the reference map by orthology, which does not show that the pathway is active here.
Only part of this genome's gene assignments is listed here.
Class: Metabolism > Nucleotide metabolism

Pyrimidine deoxyribonucleotide biosynthesis, UDP => dTTP (module M00938, complete in this genome)
Step 1: UDP => dUDP. Reaction R02018.
Step 2: dUDP <=> dUTP. ATP + dUDP <=> ADP + dUTP (R02331, EC 2.7.4.6). Catalysed by nucleoside-diphosphate kinase: ndk (MHI61_16070).
Step 3: dUTP => dUMP. dUTP + H2O <=> dUMP + Diphosphate (R02100, EC 3.6.1.23). Catalysed by dUTP diphosphatase: dut (MHI61_22055).
Step 4: dUMP => dTMP. Reaction R02101 or R06613.
Step 5: dTMP => dTDP. ATP + dTMP <=> ADP + dTDP (R02094, EC 2.7.4.9). Catalysed by dTMP kinase: tmk (MHI61_12770).
Step 6: dTDP <=> dTTP. ATP + dTDP <=> ADP + dTTP (R02093, EC 2.7.4.6). Catalysed by nucleoside-diphosphate kinase: ndk.

Pyrimidine ribonucleotide biosynthesis, UMP => UDP/UTP,CDP/CTP (module M00052, partly present)
Step 1: UMP <=> UDP. ATP + UMP <=> ADP + UDP (R00158, EC 2.7.4.22). Catalysed by uridylate kinase: pyrH (MHI61_13735).
Step 2: UDP <=> UTP. ATP + UDP <=> ADP + UTP (R00156, EC 2.7.4.6). Catalysed by nucleoside-diphosphate kinase: ndk.
Step 3: UTP => CTP. Reaction R00571 or R00573.
Step 4: CTP <=> CDP. ATP + CDP <=> ADP + CTP (R00570, EC 2.7.4.6). Catalysed by nucleoside-diphosphate kinase: ndk.

Further reactions
- Uracil <=> 5,6-Dihydrouracil. 5,6-Dihydrouracil + NAD+ <=> Uracil + NADH + H+ (R00977, EC 1.3.1.1). Catalysed by dihydropyrimidine dehydrogenase (NAD+) subunit PreA: preA (MHI61_06980).
- 3-Ureidopropionate => beta-Alanine. 3-Ureidopropionate + H2O <=> beta-Alanine + CO2 + Ammonia (R00905, EC 3.5.1.6). Catalysed by beta-ureidopropionase / N-carbamoyl-L-amino-acid hydrolase: MHI61_06935.
- Thymine <=> (R)-5,6-Dihydrothymine. (R)-5,6-Dihydrothymine + NAD+ <=> Thymine + NADH + H+ (R11026, EC 1.3.1.1). Catalysed by dihydropyrimidine dehydrogenase (NAD+) subunit PreA: preA.
- (R)-3-Ureidoisobutyrate => (R)-3-Amino-2-methylpropanoate. (R)-3-Ureidoisobutyrate + H2O <=> (R)-3-Amino-2-methylpropanoate + CO2 + Ammonia (R04666, EC 3.5.1.6). Catalysed by beta-ureidopropionase / N-carbamoyl-L-amino-acid hydrolase: MHI61_06935.
- L-Glutamine => Carbamoyl phosphate. 2 ATP + L-Glutamine + HCO3- + H2O <=> 2 ADP + Orthophosphate + L-Glutamate + Carbamoyl phosphate (R00575, EC 6.3.5.5). Catalysed by carbamoyl-phosphate synthase small subunit: carA (MHI61_08625).
- Orotidine 5'-phosphate => UMP. Orotidine 5'-phosphate <=> UMP + CO2 (R00965, EC 4.1.1.23). Catalysed by orotidine-5'-phosphate decarboxylase: pyrF (MHI61_22135).
- Uracil => (Z)-3-Ureidoacrylate peracid. Uracil + Reduced FMN + Oxygen <=> (Z)-3-Ureidoacrylate peracid + FMN (R09936, EC 1.14.99.46). Catalysed by flavin reductase: MHI61_00610.
- Uracil => UMP. UMP + Diphosphate <=> Uracil + 5-Phospho-alpha-D-ribose 1-diphosphate (R00966, EC 2.4.2.9). Catalysed by uracil phosphoribosyltransferase: upp (MHI61_22765).
- UMP => Uridine. UMP + H2O <=> Uridine + Orthophosphate (R00963, EC 3.1.3.5). Catalysed by 5'/3'-nucleotidase: surE (MHI61_14300).
- dUMP => dUDP. ATP + dUMP <=> ADP + dUDP (R02098, EC 2.7.4.9). Catalysed by dTMP kinase: tmk.
- dUMP => Deoxyuridine. dUMP + H2O <=> Deoxyuridine + Orthophosphate (R02102, EC 3.1.3.5, 3.1.3.89). Catalysed by 5'/3'-nucleotidase: surE; 5'-nucleotidase: MHI61_16375.
- Deoxyuridine <=> Uracil. Deoxyuridine + Orthophosphate <=> Uracil + 2-Deoxy-D-ribose 1-phosphate (R02484, EC 2.4.2.4). Catalysed by thymidine phosphorylase: deoA (MHI61_22775).
- dTMP => Thymidine. dTMP + H2O <=> Thymidine + Orthophosphate (R01569, EC 3.1.3.5, 3.1.3.89). Catalysed by 5'/3'-nucleotidase: surE; 5'-nucleotidase: MHI61_16375.
- Thymidine <=> Thymine + 2-Deoxy-D-ribose 1-phosphate. Thymidine + Orthophosphate <=> Thymine + 2-Deoxy-D-ribose 1-phosphate (R01570, EC 2.4.2.4). Catalysed by thymidine phosphorylase: deoA.
- dTTP => dTMP. dTTP + H2O <=> dTMP + Diphosphate (R11323, EC 3.6.1.9). Catalysed by nucleoside triphosphate diphosphatase: mazG (MHI61_13505).
- UTP => UMP. UTP + H2O <=> UMP + Diphosphate (R00662, EC 3.6.1.9). Catalysed by nucleoside triphosphate diphosphatase: mazG.
- CTP => CMP. CTP + H2O <=> CMP + Diphosphate (R00515, EC 3.6.1.9). Catalysed by nucleoside triphosphate diphosphatase: mazG.
- CMP => Cytidine. CMP + H2O <=> Cytidine + Orthophosphate (R00511, EC 3.1.3.5). Catalysed by 5'/3'-nucleotidase: surE.
- CMP <=> CDP. ATP + CMP <=> ADP + CDP (R00512, EC 2.7.4.25). Catalysed by CMP/dCMP kinase: cmk (MHI61_23290).
- dCDP <=> dCTP. ATP + dCDP <=> ADP + dCTP (R02326, EC 2.7.4.6). Catalysed by nucleoside-diphosphate kinase: ndk.
- dCMP => Deoxycytidine. dCMP + H2O <=> Deoxycytidine + Orthophosphate (R01664, EC 3.1.3.5, 3.1.3.89). Catalysed by 5'/3'-nucleotidase: surE; 5'-nucleotidase: MHI61_16375.
- dCMP <=> dCDP. ATP + dCMP <=> ADP + dCDP (R01665, EC 2.7.4.25). Catalysed by CMP/dCMP kinase: cmk.
- 2'-Deoxy-5-hydroxymethylcytidine-5'-diphosphate => 2'-Deoxy-5-hydroxymethylcytidine-5'-triphosphate. 2'-Deoxy-5-hydroxymethylcytidine-5'-diphosphate + ATP <=> 2'-Deoxy-5-hydroxymethylcytidine-5'-triphosphate + ADP (R00139, EC 2.7.4.6). Catalysed by nucleoside-diphosphate kinase: ndk.
- 3'-UMP => Uridine. 3'-UMP + H2O <=> Uridine + Orthophosphate (R01877, EC 3.1.3.6). Catalysed by 5'/3'-nucleotidase: surE.
- 3'-CMP => Cytidine. 3'-CMP + H2O <=> Cytidine + Orthophosphate (R02370, EC 3.1.3.6). Catalysed by 5'/3'-nucleotidase: surE.

Modules complete in this genome
- Pyrimidine deoxyribonucleotide biosynthesis, UDP => dTTP (M00938)
